AGORA2 Salmonella enterica subsp enterica serovar Newport str Levine 15: Zeatin biosynthesis
Organism: Salmonella enterica subsp enterica serovar Newport str Levine 15
3 reactions and 3 genes.

reaction | equation | compartment | EC | gene rule | PMID
2-Isopentenyl-diphosphate:ATP delta2-isopentenyltransferase | ATP + Dimethylallyl diphosphate + H+ <-> Isopentenyladenosine-5-triphosphate + Diphosphate | cytosol | - | WP_000764711.1 or SEENLE15_RS02785 | -
O-Acetyl-L-serine acetate-lyase (adding N6-substituted adenine) | O-Acetyl-L-serine + trans-Zeatin <-> Acetate + H+ + Lupinate | cytosol | - | WP_001109233.1 | -
2-Isopentenyl-diphosphate:ADP delta2-isopentenyltransferase | ADP + Dimethylallyl diphosphate + H+ <-> Isopnetenyladenosine-5-diphosphate + Diphosphate | cytosol | - | SEENLE15_RS02785 or WP_000764711.1 | -

Genes: WP_000764711.1, SEENLE15_RS02785, WP_001109233.1